Cell wall biosynthesis in Lactobacillus reuteri F275, JCM 1112
Subsystem of AGORA 1.03 Lactobacillus reuteri F275, JCM 1112, a genome-scale metabolic model of Lactobacillus reuteri F275, JCM 1112. It holds 42 reactions and 23 genes.

1. D-alanine-polyphosphoribitol ligase
   45 D-alanine + 45 ATP + Prenol-45n teichoic acid -> 45 AMP + 45 H2O + 45 Diphosphate + Prenol-45n teichoic acid-alanine substituted  (cytosol)
   Genes: 557433.3.peg.255 and 557433.3.peg.256 and 557433.3.peg.257 and 557433.3.peg.258

2. N-acetylmuramoyl-L-alanine amidase, EC 3.5.1.28
   N-Acetyl-D-muramoyl-L-alanine + H2O -> N-Acetyl-D-muramoate + L-alanine  (cytosol)
   Genes: 557433.3.peg.1340

3. UDP-N-acetylmuramoyl-L-alanine synthetase, EC 6.3.2.8
   L-alanine + ATP + UDP-N-acetylmuramate -> ADP + H+ + phosphate + UDP-N-acetylmuramoyl-L-alanine  (cytosol)
   Genes: 557433.3.peg.1301

4. UDP-N-acetylmuramoyl-L-alanyl-D-glutamate synthetase, EC 6.3.2.9
   ATP + D-Glutamate + UDP-N-acetylmuramoyl-L-alanine -> ADP + H+ + phosphate + UDP-N-acetylmuramoyl-L-alanyl-D-glutamate  (cytosol)
   Genes: 557433.3.peg.609

5. UDP-N-acetylmuramoyl-L-alanyl-D-glutamyl-meso-2,6-diaminopimelate synthetase, EC 6.3.2.13
   meso-2,6-Diaminoheptanedioate + ATP + UDP-N-acetylmuramoyl-L-alanyl-D-glutamate -> ADP + H+ + phosphate + UDP-N-acetylmuramoyl-L-alanyl-D-gamma-glutamyl-meso-2,6-diaminopimelate  (cytosol)

6. UDP-N-acetylmuramoyl-L-alanyl-D-glutamyl-meso-2,6-diaminopimeloyl-D-alanyl-D-alanine synthetase, EC 6.3.2.10
   D-Alanyl-D-alanine + ATP + UDP-N-acetylmuramoyl-L-alanyl-D-gamma-glutamyl-meso-2,6-diaminopimelate -> ADP + H+ + phosphate + UDP-N-acetylmuramoyl-L-alanyl-D-glutamyl-meso-2,6-diaminopimeloyl-D-alanyl-D-alanine  (cytosol)
   Genes: 557433.3.peg.249

7. phospho-N-acetylmuramoyl-pentapeptide-transferase (meso-2,6-diaminopimelate), EC 2.7.8.13
   Undecaprenyl phosphate + UDP-N-acetylmuramoyl-L-alanyl-D-glutamyl-meso-2,6-diaminopimeloyl-D-alanyl-D-alanine -> Undecaprenyl-diphospho-N-acetylmuramoyl-L-alanyl-D-glutamyl-meso-2,6-diaminopimeloyl-D-alanyl-D-alanine + UMP  (cytosol)
   Genes: 557433.3.peg.608

8. UDP-N-acetylglucosamine-N-acetylmuramyl-(pentapeptide)pyrophosphoryl-undecaprenol N-acetylglucosamine transferase, EC 2.4.1.227
   UDP-N-acetyl-alpha-D-glucosamine(2-) + Undecaprenyl-diphospho-N-acetylmuramoyl-L-alanyl-D-glutamyl-meso-2,6-diaminopimeloyl-D-alanyl-D-alanine -> H+ + Undecaprenyl-diphospho-N-acetylmuramoyl-(N-acetylglucosamine)-L-ala-D-glu-meso-2,6-diaminopimeloyl-D-ala-D-ala + UDP  (cytosol)
   Genes: 557433.3.peg.610

9. glutamine synthetase (uaagmda), EC 6.3.1.2
   ATP + Ammonium + Undecaprenyl-diphospho-N-acetylmuramoyl-(N-acetylglucosamine)-L-ala-D-glu-meso-2,6-diaminopimeloyl-D-ala-D-ala -> ADP + H+ + phosphate + Undecaprenyl-diphospho-N-acetylmuramoyl-(N-acetylglucosamine)-L-alanyl-D-glutaminyl-meso-2,6-diaminopimeloyl-D-alanyl-D-alanine  (cytosol)
   Genes: 557433.3.peg.1251

10. Peptidoglycan subunit synthesis
   Peptidoglycan polymer (n-1 subunits) + H+ + Undecaprenyl-diphospho-N-acetylmuramoyl-(N-acetylglucosamine)-L-ala-D-glu-meso-2,6-diaminopimeloyl-D-ala-D-ala -> Peptidoglycan polymer (n subunits) + CO2 + Undecaprenyl diphosphate  (cytosol)
   Genes: 557433.3.peg.1320 or 557433.3.peg.936

11. undecaprenyl-diphosphatase
   H2O + Undecaprenyl diphosphate -> H+ + phosphate + Undecaprenyl phosphate  (cytosol)

12. phospho-N-acetylmuramoyl-pentapeptide-transferase (gamma-glutamate), EC 2.7.8.13
   UDP-N-acetylmuramoyl-L-alanyl-gamma-D-glutamyl-L-lysyl-D-alanyl-D-alanine + Undecaprenyl phosphate -> Undecaprenyl-diphospho-N-acetylmuramoyl-L-alanyl-gamma-D-glutamyl-L-lysyl-D-alanyl-D-alanine + UMP  (cytosol)
   Genes: 557433.3.peg.608

13. UDP-N-acetylglucosamine-N-acetylmuramyl-(pentapeptide)pyrophosphoryl-undecaprenol N-acetylglucosamine transferase, EC 2.4.1.227
   Undecaprenyl-diphospho-N-acetylmuramoyl-L-alanyl-gamma-D-glutamyl-L-lysyl-D-alanyl-D-alanine + UDP-N-acetyl-alpha-D-glucosamine(2-) -> H+ + Undecaprenyl-diphospho-N-acetylmuramoyl-(N-acetylglucosamine)-L-alanyl-gamma-D-glutamyl-L-lysyl-D-alanyl-D-alanine + UDP  (cytosol)
   Genes: 557433.3.peg.610

14. glutamine synthetase (uaaGgla), EC 6.3.1.2, 6.3.5.-
   ATP + Ammonium + Undecaprenyl-diphospho-N-acetylmuramoyl-(N-acetylglucosamine)-L-alanyl-gamma-D-glutamyl-L-lysyl-D-alanyl-D-alanine -> ADP + H+ + phosphate + Undecaprenyl-diphospho-N-acetylmuramoyl-(N-acetylglucosamine)-L-alanyl-D-isoglutaminyl-L-lysyl-D-alanyl-D-alanine  (cytosol)
   Genes: 557433.3.peg.1251

15. glucosamine-1-phosphate N-acetyltransferase, EC 2.3.1.157, 2.3.1.4
   Acetyl-CoA + D-Glucosamine 1-phosphate -> N-Acetyl-D-glucosamine 1-phosphate + CoA + H+  (cytosol)
   Genes: 557433.3.peg.226

16. glutamine synthetase (uaaAgld), EC 6.3.1.2
   ATP + Ammonium + Undecaprenyl-diphospho-N-acetylmuramoyl-(N-acetylglucosamine)-L-alanyl-D-glutamyl-L-lysyl-D-alanyl-D-alanine -> ADP + H+ + phosphate + Undecaprenyl-diphospho-N-acetylmuramoyl-(N-acetylglucosamine)-L-alanyl-D-glutaminyl-L-lysyl-D-alanyl-D-alanine  (cytosol)
   Genes: 557433.3.peg.1251

17. Hexadecanoyl(palmitoyl)-glycerol-3-phosphate O-acyltransferase
   Glycerol 3-phosphate + fa6coa,Iso-C16:0 CoA Isohexadecanoyl-CoA <-> 1-hexadecanoyl-sn-glycerol 3-phosphate + CoA  (cytosol)
   Genes: 557433.3.peg.1208 and 557433.3.peg.801

18. phosphoglucosamine mutase, EC 5.4.2.10
   D-Glucosamine 1-phosphate <-> D-Glucosamine 6-phosphate  (cytosol)
   Genes: 557433.3.peg.387 or 557433.3.peg.425

19. Polyglycerol-phosphate alpha-glucosyltransferase
   Prenol-45n teichoic acid + 45 UDPglucose <-> 45 H+ + Prenol-45n teichoic acid-glucose substituted + 45 UDP  (cytosol)
   Genes: 557433.3.peg.1307 or (557433.3.peg.81 and 557433.3.peg.82)

20. Stearoyl-glycerol-3-phosphate O-acyltransferase
   Glycerol 3-phosphate + Stearoyl-CoA (n-C18:0CoA) -> 1-octadecanoyl-sn-glycerol 3-phosphate + CoA  (cytosol)
   Genes: 557433.3.peg.1208 and 557433.3.peg.801

21. Tetradecanoyl-CoA(myristoyl)-glycerol-3-phosphate O-acyltransferase
   Glycerol 3-phosphate + Tetradecanoyl-CoA (n-C14:0CoA) <-> 1-tetradecanoyl-sn-glycerol 3-phosphate + CoA  (cytosol)
   Genes: 557433.3.peg.1208 and 557433.3.peg.801

22. Myristoyl-lipoteichoic acid synthesis n=24 linked glucose substituted
   Myristoyllipoteichoic acid (n=24), linked, unsubstituted + 24 UDPglucose <-> 24 H+ + Myristoyllipoteichoic acid (n=24), linked, glucose substituted + 24 UDP  (cytosol)
   Genes: 557433.3.peg.1307 or (557433.3.peg.81 and 557433.3.peg.82)

23. Palmitoyl-lipoteichoic acid synthesis n=24 linked glucose substituted
   Palmitoyllipoteichoic acid (n=24), linked, unsubstituted + 24 UDPglucose <-> 24 H+ + Palmitoyllipoteichoic acid (n=24), linked, glucose substituted + 24 UDP  (cytosol)
   Genes: 557433.3.peg.1307 or (557433.3.peg.81 and 557433.3.peg.82)

24. Stearoyl-lipoteichoic acsd synthesis n=24 linked glucose substituted
   Stearoyllipoteichoic acid (n=24), linked, unsubstituted + 24 UDPglucose <-> 24 H+ + Stearoyllipoteichoic acid (n=24), linked, glucose substituted + 24 UDP  (cytosol)
   Genes: 557433.3.peg.1307 or (557433.3.peg.81 and 557433.3.peg.82)

25. Anteisopentadecanoyl-lipoteichoic acid synthesis n=24 linked glucose substituted
   Anteisopentadecanoyllipoteichoic acid (n=24), linked, unsubstituted + 24 UDPglucose <-> Anteisopentadecanoyllipoteichoic acid (n=24), linked, glucose substituted + 24 H+ + 24 UDP  (cytosol)
   Genes: 557433.3.peg.1307 or (557433.3.peg.81 and 557433.3.peg.82)

26. Anteisoheptadecanoyl-lipoteichoic acid synthesis n=24 linked glucose substituted
   Anteisoheptadecanoyllipoteichoic acid (n=24), linked, unsubstituted + 24 UDPglucose <-> Anteisoheptadecanoyllipoteichoic acid (n=24), linked, glucose substituted + 24 H+ + 24 UDP  (cytosol)
   Genes: 557433.3.peg.1307 or (557433.3.peg.81 and 557433.3.peg.82)

27. Isotetradecanoyl-lipoteichoic acid synthesis n=24 linked glucose substituted
   Isotetradecanoyllipoteichoic acid (n=24), linked, unsubstituted + 24 UDPglucose <-> 24 H+ + Isotetradecanoyllipoteichoic acid (n=24), linked, glucose substituted + 24 UDP  (cytosol)
   Genes: 557433.3.peg.1307 or (557433.3.peg.81 and 557433.3.peg.82)

28. Isopentadecanoyl-lipoteichoic acid synthesis n=24 linked glucose substituted
   Isopentadecanoyllipoteichoic acid (n=24), linked, unsubstituted + 24 UDPglucose <-> 24 H+ + Isopentadecanoyllipoteichoic acid (n=24), linked, glucose substituted + 24 UDP  (cytosol)
   Genes: 557433.3.peg.1307 or (557433.3.peg.81 and 557433.3.peg.82)

29. Isohexadecanoyl-lipoteichoic acid synthesis n=24 linked glucose substituted
   Isohexadecanoyllipoteichoic acid (n=24), linked, unsubstituted + 24 UDPglucose <-> 24 H+ + Isohexadecanoyllipoteichoic acid (n=24), linked, glucose substituted + 24 UDP  (cytosol)
   Genes: 557433.3.peg.1307 or (557433.3.peg.81 and 557433.3.peg.82)

30. Isoheptadecanoyl-lipoteichoic acid synthesis n=24 linked glucose substituted
   Isoheptadecanoyllipoteichoic acid (n=24), linked, unsubstituted + 24 UDPglucose <-> 24 H+ + Isoheptadecanoyllipoteichoic acid (n=24), linked, glucose substituted + 24 UDP  (cytosol)
   Genes: 557433.3.peg.1307 or (557433.3.peg.81 and 557433.3.peg.82)

31. Myristoyl-lipoteichoic acid synthesis n=24 unlinked D-alanine substituted
   24 D-alanine + 24 ATP + Myristoyllipoteichoic acid (n=24), linked, unsubstituted -> 24 AMP + 24 H2O + Myristoyllipoteichoic acid (n=24), linked, D-alanine substituted + 24 Diphosphate  (cytosol)
   Genes: 557433.3.peg.255

32. Palmitoyl-lipoteichoic acid synthesis n=24 unlinked D-alanine substituted
   24 D-alanine + 24 ATP + Palmitoyllipoteichoic acid (n=24), linked, unsubstituted -> 24 AMP + 24 H2O + Palmitoyllipoteichoic acid (n=24), linked, D-alanine substituted + 24 Diphosphate  (cytosol)
   Genes: 557433.3.peg.255

33. Stearoyl-lipoteichoic acid synthesis n=24 unlinked D-alanine substituted
   24 D-alanine + 24 ATP + Stearoyllipoteichoic acid (n=24), linked, unsubstituted -> 24 AMP + 24 H2O + 24 Diphosphate + Stearoyllipoteichoic acid (n=24), linked, D-alanine substituted  (cytosol)
   Genes: 557433.3.peg.255

34. Anteisopentadecanoyl-lipoteichoic acid synthesis n=24 unlinked D-alanine substituted
   Anteisopentadecanoyllipoteichoic acid (n=24), linked, unsubstituted + 24 D-alanine + 24 ATP -> Anteisopentadecanoyllipoteichoic acid (n=24), linked, D-alanine substituted + 24 AMP + 24 H2O + 24 Diphosphate  (cytosol)
   Genes: 557433.3.peg.255

35. Anteisoheptadecanoyl-lipoteichoic acid synthesis n=24 unlinked D-alanine substituted
   Anteisoheptadecanoyllipoteichoic acid (n=24), linked, unsubstituted + 24 D-alanine + 24 ATP -> Anteisoheptadecanoyllipoteichoic acid (n=24), linked, D-alanine substituted + 24 AMP + 24 H2O + 24 Diphosphate  (cytosol)
   Genes: 557433.3.peg.255

36. Isotetradecanoyl-lipoteichoic acid synthesis n=24 unlinked D-alanine substituted
   24 D-alanine + 24 ATP + Isotetradecanoyllipoteichoic acid (n=24), linked, unsubstituted -> 24 AMP + 24 H2O + Isotetradecanoyllipoteichoic acid (n=24), linked, D-alanine substituted + 24 Diphosphate  (cytosol)
   Genes: 557433.3.peg.255

37. Isopentadecanoyl-lipoteichoic acid synthesis n=24 unlinked D-alanine substituted
   24 D-alanine + 24 ATP + Isopentadecanoyllipoteichoic acid (n=24), linked, unsubstituted -> 24 AMP + 24 H2O + Isopentadecanoyllipoteichoic acid (n=24), linked, D-alanine substituted + 24 Diphosphate  (cytosol)
   Genes: 557433.3.peg.255

38. Isohexadecanoyl-lipoteichoic acid synthesis n=24 unlinked D-alanine substituted
   24 D-alanine + 24 ATP + Isohexadecanoyllipoteichoic acid (n=24), linked, unsubstituted -> 24 AMP + 24 H2O + Isohexadecanoyllipoteichoic acid (n=24), linked, D-alanine substituted + 24 Diphosphate  (cytosol)
   Genes: 557433.3.peg.255

39. Isoheptadecanoyl-lipoteichoic acid synthesis n=24 unlinked D-alanine substituted
   24 D-alanine + 24 ATP + Isoheptadecanoyllipoteichoic acid (n=24), linked, unsubstituted -> 24 AMP + 24 H2O + Isoheptadecanoyllipoteichoic acid (n=24), linked, D-alanine substituted + 24 Diphosphate  (cytosol)
   Genes: 557433.3.peg.255

40. UDP-N-acetylenolpyruvoylglucosamine reductase, EC 1.3.1.98
   H+ + NADPH + UDP-N-acetyl-3-O-(1-carboxyvinyl)-D-glucosamine -> NADP+ + UDP-N-acetylmuramate  (cytosol)
   Genes: 557433.3.peg.419

41. Undecaprenyl diphosphate synthase, EC 2.5.1, 2.5.1.31, 2.5.1.
   Farnesyl diphosphate + 8 Isopentenyl diphosphate -> 8 Diphosphate + Undecaprenyl diphosphate  (cytosol)

42. URFGTT, EC 2.1.1.163, 2.1.1.201
   2-Octaprenyl-6-methoxy-1,4-benzoquinone + S-Adenosyl-L-methionine -> 2-Octaprenyl-3-methyl-6-methoxy-1,4-benzoquinone + S-Adenosyl-L-homocysteine + H+  (cytosol)
   Genes: 557433.3.peg.1125

Genes: 557433.3.peg.255, 557433.3.peg.256, 557433.3.peg.257, 557433.3.peg.258, 557433.3.peg.1340, 557433.3.peg.226, 557433.3.peg.1251, 557433.3.peg.1208, 557433.3.peg.801, 557433.3.peg.608, 557433.3.peg.1320, 557433.3.peg.936, 557433.3.peg.387, 557433.3.peg.425, 557433.3.peg.1307, 557433.3.peg.81, 557433.3.peg.82, 557433.3.peg.610, 557433.3.peg.609, 557433.3.peg.1301, 557433.3.peg.419, 557433.3.peg.249, 557433.3.peg.1125